A KEGG organism pathway
Organism: Synechocystis sp. PCC 6714 (Prokaryotes > Bacteria > Cyanobacteriota > Synechocystis)
Derived from the reference map by orthology, which does not show that the pathway is active here.

Reactions
trans,trans-Farnesyl diphosphate => Presqualene diphosphate. 2 trans,trans-Farnesyl diphosphate <=> Diphosphate + Presqualene diphosphate (R00702, EC 2.5.1.21). Catalysed by farnesyl-diphosphate farnesyltransferase: D082_03960.
Presqualene diphosphate => Squalene. Presqualene diphosphate + NADPH + H+ <=> Diphosphate + Squalene + NADP+ (R02872, EC 2.5.1.21). Catalysed by farnesyl-diphosphate farnesyltransferase: D082_03960.
Squalene <=> Diploptene (R07322, EC 5.4.99.17). Catalysed by squalene-hopene/tetraprenyl-beta-curcumene cyclase: shc (D082_00070).
Squalene => Diplopterol. Squalene + H2O <=> Diplopterol (R07323, EC 4.2.1.129). Catalysed by squalene-hopene/tetraprenyl-beta-curcumene cyclase: shc.

The pathway described above: Sesquiterpenoid and triterpenoid biosynthesis - Synechocystis sp. PCC 6714
KEGG pathway syj00909
Class: Metabolism > Metabolism of terpenoids and polyketides
